Bisphenol degradation in Bacillus cereus (strain ATCC 14579 / DSM 31)
Subsystem of Path2Models BMID000000140291, a genome-scale metabolic model of Bacillus cereus (strain ATCC 14579 / DSM 31). It holds 6 reactions and 10 genes.
The model assigns no subsystems; reactions are grouped by the KEGG pathway of their KEGG reaction, so a group may be only a fragment of its pathway. Arrows are two-way because the pipeline did not curate directions.

reaction | equation | compartment | EC | gene rule | PMID
R09102 | Bis(4-hydroxyphenyl)methane <=> Bis(4-hydroxyphenyl)methanol | intracellular | 1.14.-.- | BC2609 or BC2613 or BC2616 or BC2634 or BC3378 | -
R09104 | 4,4'-Dihydroxybenzophenone <=> 4-Hydroxyphenyl-4-hydroxybenzoate | intracellular | 1.14.-.- | BC2609 or BC2613 or BC2616 or BC2634 or BC3378 | -
R09105 | H(+) + 4-hydroxybenzoate + hydroquinone <=> 4-Hydroxyphenyl-4-hydroxybenzoate + H2O | intracellular | 3.1.1.- | BC0971 or BC1954 | -
R06883 | H2O + 1,2-bis(4-hydroxyphenyl)propan-2-ol + NAD(+) <=> H(+) + NADH(2-) + bisphenol A + dioxygen | intracellular | 1.14.-.- | BC2609 or BC2613 or BC2616 or BC2634 or BC3378 | -
R06888 | H2O + 2,3-Bis(4-hydroxyphenyl)-1,2-propanediol + NAD(+) <=> H(+) + NADH(2-) + 2,2-bis(4-hydroxyphenyl)-1-propanol + dioxygen | intracellular | 1.14.-.- | BC2609 or BC2613 or BC2616 or BC2634 or BC3378 | -
R06891 | H(+) + NADH(2-) + 4'-hydroxyacetophenone <=> 4-(1-hydroxyethyl)phenol + NAD(+) | intracellular | 1.1.1.- | BC0487 or BC3392 or BC3721 | -